Organism: Homo sapiens
Category: Metabolic

Summary:
A triglyceride (TG, triacylglycerol, TAG, or triacylglyceride) is an ester derived from glycerol and three fatty acids. Triglycerides are the main constituents of body fat in humans and other animals, as well as vegetable fat. They are also present in the blood to enable the bidirectional transference of adipose fat and blood glucose from the liver, and are a major component of human skin oils. (Wikipedia) De novo biosynthesis of triglycerides is also known as the phosphatidic acid pathway, and it is mainly associated with the liver and adipose tissue. All membrane-localized enzymes are coloured dark green in the image. First, dihydroxyacetone phosphate (or glycerone phosphate) from glycolysis is used by the cytosolic enzyme glycerol-3-phosphate dehydrogenase [NAD(+)] to synthesize sn-glycerol 3-phosphate. Second, the mitochondrial outer membrane enzyme glycerol-3-phosphate acyltransferase esterifies an acyl-group to the sn-1 position of sn-glycerol 3-phosphate to form 1-acyl-sn-glycerol 3-phosphate (lysophosphatidic acid or LPA). The next three steps are localized to the endoplasmic reticulum membrane. The enzyme 1-acyl-sn-glycerol-3-phosphate acyltransferase converts LPA into phosphatidic acid (1,2-diacyl-sn-glycerol 3-phosphate) by esterifying an acyl-group to the sn-2 position of the glycerol backbone. Next, magnesium-dependent phosphatidate phosphatase catalyzes the conversion of phosphatidic acid into diacylglycerol. Last, the enzyme diacylglycerol O-acyltransferase synthesizes triacylglycerol from diacylglycerol and a fatty acyl-CoA.

Steps:
1. NADH + Dihydroxyacetone phosphate + Hydrogen Ion => NAD + Glycerol 3-phosphate; catalysed by Glycerol-3-phosphate dehydrogenase [NAD(+)], cytoplasmic (GPD1)
2. Anteisopentacosanoyl-CoA + Glycerol 3-phosphate => Coenzyme A + LPA(a-25:0/0:0); catalysed by Glycerol-3-phosphate acyltransferase 1, mitochondrial (GPAM)
3. LPA(a-25:0/0:0) + Octanoyl-CoA => Coenzyme A + PA(a-25:0/8:0); catalysed by 1-acyl-sn-glycerol-3-phosphate acyltransferase alpha (AGPAT1)
4. Water + PA(a-25:0/8:0) => Phosphate + DG(a-25:0/8:0/0:0); catalysed by Phosphatidate phosphatase LPIN1 (LPIN1)
5. Heptadecanoyl-CoA + DG(a-25:0/8:0/0:0) => Coenzyme A + TG(a-25:0/8:0/17:0); catalysed by Diacylglycerol O-acyltransferase 1 (DGAT1)

Linked pathways:
Glycolysis via Dihydroxyacetone phosphate

Proteins:
Glycerol-3-phosphate acyltransferase 1, mitochondrial (GPAM, Q9HCL2); Glycerol-3-phosphate dehydrogenase [NAD(+)], cytoplasmic (GPD1, P21695); 1-acyl-sn-glycerol-3-phosphate acyltransferase alpha (AGPAT1, Q99943); Diacylglycerol O-acyltransferase 1 (DGAT1, O75907); Phosphatidate phosphatase LPIN1 (LPIN1, Q14693)

Metabolites:
Anteisopentacosanoyl-CoA; Coenzyme A; DG(a-25:0/8:0/0:0); Dihydroxyacetone phosphate; Glycerol 3-phosphate; Heptadecanoyl-CoA; Hydrogen Ion; LPA(a-25:0/0:0); NAD; NADH; Octanoyl-CoA; PA(a-25:0/8:0); Phosphate; TG(a-25:0/8:0/17:0); Water

References:
PMID 18238778, PMID 21873652, PMID 16214399, PMID 8944226, PMID 24549054, PMID 7772607, PMID 14702039, PMID 17974005

Pathway: De Novo Triacylglycerol Biosynthesis TG(a-25:0/8:0/17:0) (SMP0039089, PW039993)